One subsystem of Shewanella_baltica_A7_bc53_testmultiplegenomes (TheMEMOLab/SalmonMicrobialGenomeAtlas_SMGA), a genome-scale metabolic model of Shewanella baltica: 4 reactions and 3 genes.

- Carbamate + 2 H+ <-> CO2 + Ammonium in the cytosol. carbamate hydro-lyase, no gene assigned.
- H2O + NAD+ + Ammonium <-> 2 H+ + Hydroxylamine + NADH in the cytosol. NADH:hydroxylamine oxidoreductase, encoded by Shewanella_baltica_A7_bc53__testmultiplegenomes.RAST.CDS.3486 or Shewanella_baltica_A7_bc53__testmultiplegenomes.RAST.CDS.3487.
- NADH + 2 Nitric oxide + 2 O2 -> H+ + NAD+ + 2 Nitrate in the cytosol. nitric oxide dioxygenase (EC 1.14.12.17), encoded by Shewanella_baltica_A7_bc53__testmultiplegenomes.RAST.CDS.3698.
- NADPH + 2 Nitric oxide + 2 O2 -> H+ + NADP+ + 2 Nitrate in the cytosol. nitric oxide dioxygenase (EC 1.14.12.17), encoded by Shewanella_baltica_A7_bc53__testmultiplegenomes.RAST.CDS.3698.

Genes: Shewanella_baltica_A7_bc53__testmultiplegenomes.RAST.CDS.3486, Shewanella_baltica_A7_bc53__testmultiplegenomes.RAST.CDS.3487, Shewanella_baltica_A7_bc53__testmultiplegenomes.RAST.CDS.3698

Subsystem: Nitrogen metabolism